One subsystem of Gut microbiome atlas model msp_0752, a genome-scale metabolic model of Ruminococcus sp. CAG:624 & UBA6407 & UBA4697 (metagenomic species pangenome msp_0752): 3 reactions.
The model file names no subsystems; reactions are grouped by the subsystem or pathway that their identifiers have in BiGG, VMH, KEGG or MetaCyc, so a group may be only a fragment of its pathway.

1. Acetyl-CoA:orthophosphate acetyltransferase, EC 2.3.1.8
   Phosphate + Acetyl-CoA + H+ ⇌ CoA + Acetylphosphate  (cytosol)

2. ATP:acetate phosphotransferase, EC 2.7.2.1, 2.7.2.15
   ADP + Acetylphosphate → ATP + Acetate + H+  (cytosol)

3. rxn01758
   H2O + NAD + 3-Sulfinoalanine → NADH + H+ + L-Cysteate  (cytosol)

Subsystem: Taurine and hypotaurine metabolism